Enterobacter aerogenes (ChildrenGutMicrobialGEMs): Methane metabolism
Organism: Klebsiella aerogenes
3 reactions.

1. D-Fructose-1,6-bisphosphate D-glyceraldehyde-3-phosphate-lyase (rxn00786), EC 4.1.2.13
   D-fructose-1,6-bisphosphate <=> Glycerone-phosphate + Glyceraldehyde3-phosphate  (cyrosol)

2. ATP:D-fructose-6-phosphate 1-phosphotransferase (rxn00545), EC 2.7.1.11
   ATP + D-fructose-6-phosphate <=> ADP + D-fructose-1,6-bisphosphate  (cyrosol)

3. D-Fructose-1,6-bisphosphate 1-phosphohydrolase (rxn00549), EC 3.1.3.11
   H2O + D-fructose-1,6-bisphosphate => H+ + Phosphate + D-fructose-6-phosphate  (cyrosol)